One subsystem of blankName (QuantitativeBiology/ai-hackathon-humangem), a genome-scale metabolic model of Homo sapiens: 60 reactions and 31 genes.

1. acetyl-CoA:acetoacetyl-CoA C-acetyltransferase (thioester-hydrolysing, carboxymethyl-forming), EC 2.3.3.10
   acetoacetyl-CoA + acetyl-CoA + H2O → CoA + H+ + HMG-CoA  (cytosol)
   Genes: HMGCS1
   Evidence: PMID 7913309, 11087424, 11108725, 1358203, 7893153

2. ATP:(R)-5-diphosphomevalonate carboxy-lyase (adding ATP, EC 4.1.1.33
   (R)-5-diphosphomevalonate + ATP → ADP + CO2 + isopentenyl-pPP + Pi  (cytosol)
   Genes: MVD
   Evidence: PMID 8626466, 11108725, 12121718, 12520181, 12736493, 12913254, 14972328, 15467276, 17180682, 8626466, 9375384

3. Dimethylallyl-diphosphate:isopentenyl-diphosphate dimethylallyltranstransferase, EC 2.5.1.1, 2.5.1.10, 2.5.1.29
   dimethylallyl-PP + isopentenyl-pPP → geranyl-PP + PPi  (cytosol)
   Genes: GGPS1 or FDPS
   Evidence: PMID 10026212, 9741684, 16684881, 11108725, 12121718, 17180682, 7295734, 8119922, 8188698

4. Geranyl-diphosphate:isopentenyl-diphosphate geranyltrans-transferase, EC 2.5.1.1, 2.5.1.10, 2.5.1.29
   geranyl-PP + isopentenyl-pPP → farnesyl-PP + PPi  (cytosol)
   Genes: GGPS1 or FDPS
   Evidence: PMID 10026212, 9741684, 16684881, 11108725, 12121718, 17180682, 7295734, 8119922, 8188698

5. Farnesyltranstransferase, EC 2.5.1.29
   farnesyl-PP + isopentenyl-pPP → PPi + 2-Trans,6-Trans,10-Trans-Geranylgeranyl Diphosphate  (cytosol)
   Genes: GGPS1
   Evidence: PMID 17477828, 17477829

6. MAR01531, EC 1.14.13.15
   H+ + NADH + O2 + provitamin D3 → 27alpha-hydroxy-7-dehydrocholesterol + H2O + NAD+  (cytosol)
   Genes: CYP27A1
   Evidence: PMID 11254748, 12581873

7. MAR01570, EC 1.3.1.72
   H+ + NADPH + zymosterol → cholestenol + NADP+  (cytosol)
   Genes: DHCR24
   Evidence: PMID 12162789, 9291139, 9638657

8. (S)-3-hydroxy-3-methylglutaryl-CoA acetoacetate-lyase (acetyl-CoA-forming), EC 4.1.3.4
   HMG-CoA → acetoacetate + acetyl-CoA  (mitochondria)
   Genes: HMGCL or HMGCLL1
   Evidence: PMID 8440722, 164460, 8440722

9. Acetoacetate:CoA ligase (AMP-forming), EC 6.2.1.16
   acetoacetate + ATP + CoA → acetoacetyl-CoA + AMP + PPi  (mitochondria)
   Genes: AACS
   Evidence: PMID 4073493

10. acetyl-CoA:acetyl-CoA C-acetyltransferase, EC 2.3.1.9
   acetoacetyl-CoA + CoA ⇌ 2 acetyl-CoA  (peroxisome)
   Genes: ACAT2
   Evidence: PMID 10064897, 10806397, 1121274, 11330060, 15733928, 1679347, 16927236, 17236799, 1735445, 1979337, 3194209, 6131897, 6378901, 7911016, 8241273

11. (R)-Mevalonate:NADP+ oxidoreductase (CoA acylating), EC 1.1.1.34
   2 H+ + HMG-CoA + 2 NADPH → (R)-mevalonate + CoA + 2 NADP+  (peroxisome)
   Genes: HMGCR
   Evidence: PMID 10698924, 11108725, 12454262, 3745272, 3883347

12. Mevalonate Kinase (ATP), EC 2.7.1.36
   (R)-mevalonate + ATP → ADP + H+ + (R)-5-phosphomevalonate  (peroxisome)
   Genes: MVK
   Evidence: PMID 11111079

13. Phosphomevalonate Kinase, EC 2.7.4.2
   ATP + (R)-5-phosphomevalonate → ADP + (R)-5-diphosphomevalonate  (peroxisome)
   Genes: PMVK
   Evidence: PMID 11111079

14. Diphosphomevalonate Decarboxylase, EC 4.1.1.33
   ATP + (R)-5-diphosphomevalonate → ADP + CO2 + isopentenyl-pPP + Pi  (peroxisome)
   Genes: MVD
   Evidence: PMID 8188698

15. Dimethylallyltranstransferase, EC 2.5.1.1
   isopentenyl-pPP + dimethylallyl-PP → PPi + geranyl-PP  (peroxisome)
   Genes: FDPS
   Evidence: PMID 8188698

16. Geranyltranstransferase, EC 2.5.1.10
   isopentenyl-pPP + geranyl-PP → PPi + farnesyl-PP  (peroxisome)
   Genes: FDPS
   Evidence: PMID 8188698

17. Isopentenyl-Diphosphate D-Isomerase, EC 5.3.3.2
   isopentenyl-pPP ⇌ dimethylallyl-PP  (peroxisome)
   Genes: IDI1 or IDI2
   Evidence: PMID 11111079

18. Hydroxymethylglutaryl Coenzyme A Reductase (Ir), EC 1.1.1.88
   2 H+ + 2 NADPH + HMG-CoA → CoA + 2 NADP+ + (R)-mevalonate  (endoplasmic reticulum)
   Genes: HMGCR
   Evidence: PMID 2991281

19. Hydroxymethylglutaryl Coenzyme A Lyase, EC 4.1.3.4
   HMG-CoA → acetyl-CoA + acetoacetate  (peroxisome)
   Genes: HMGCL
   Evidence: PMID 11111079

20. Cytochrome P450 Lanosterol 14-Alpha-Demethylase (NADP), EC 1.14.14.1
   2 H+ + lanosterol + 3 NADPH + 3 O2 → 4,4-dimethyl-5alpha-cholesta-8,14,24-trien-3beta-ol + formate + 4 H2O + 3 NADP+  (cytosol)
   Genes: CYP4F8
   Evidence: PMID 10405341

21. Lathosterol Oxidase, EC 1.3.3.2
   H+ + NADPH + O2 + lathosterol → 2 H2O + NADP+ + provitamin D3  (endoplasmic reticulum)
   Genes: SC5D or CYP7A1
   Evidence: PMID 10344195

22. 7-Dehydrocholesterol Reductase, EC 1.3.1.21
   H+ + NADPH + provitamin D3 → cholesterol + NADP+  (endoplasmic reticulum)
   Genes: DHCR7
   Evidence: PMID 15670717

23. Cholesterol Monooxygenase
   cholesterol + H+ + NADPH + O2 ⇌ H2O + NADP+ + 20-hydroxycholesterol  (mitochondria)
   Evidence: PMID 1525048

24. Squalene Synthase, EC 2.5.1.21
   H+ + NADPH + 2 farnesyl-PP → NADP+ + 2 PPi + squalene  (endoplasmic reticulum)
   Genes: FDFT1
   Evidence: PMID 1318747

25. Squalene Epoxidase, Endoplasmic Reticular (NADP), EC 1.14.99.7
   H+ + NADPH + O2 + squalene → H2O + NADP+ + squalene 2,3-oxide  (endoplasmic reticulum)
   Genes: SQLE
   Evidence: PMID 1964954

26. Lanosterol Synthase, EC 5.4.99.7
   squalene 2,3-oxide → lanosterol  (endoplasmic reticulum)
   Genes: LSS
   Evidence: PMID 17925399, 17925400, 18830876, 18830877

27. Lanosterol, NADPH:Oxygen Oxidoreductase (14-Methyl Cleaving), EC 1.14.13.70
   2 H+ + 3 NADPH + 3 O2 + lanosterol → formate + 4 H2O + 3 NADP+ + 4,4-dimethyl-5alpha-cholesta-8,14,24-trien-3beta-ol  (endoplasmic reticulum)
   Genes: CYP51A1
   Evidence: PMID 11969204, 7946524

28. C-14 Sterol Reductase, EC 1.3.1.70
   H+ + NADPH + 4,4-dimethyl-5alpha-cholesta-8,14,24-trien-3beta-ol → NADP+ + 14-demethyllanosterol  (endoplasmic reticulum)
   Genes: TM7SF2
   Evidence: PMID 11969204, 16784888, 7946524

29. C-4 Sterol Methyl Oxidase (4, 4-Dimethylzymosterol), EC 4.2.1.17
   3 H+ + 3 NADPH + 3 O2 + 14-demethyllanosterol → 4 H2O + 3 NADP+ + 4alpha-carboxy-4beta-methyl-5alpha-cholesta-8,24-dien-3beta-ol  (endoplasmic reticulum)
   Genes: MSMO1

30. C-3 Sterol Dehydrogenase (4-Methylzymosterol)
   NADP+ + 4alpha-carboxy-4beta-methyl-5alpha-cholesta-8,24-dien-3beta-ol → CO2 + H+ + NADPH + 3-keto-4-methylzymosterol  (endoplasmic reticulum)
   Genes: NSDHL
   Evidence: PMID 10710235, 14506130

31. C-4 Methyl Sterol Oxidase
   NADP+ + O2 + 3-keto-4-methylzymosterol → CO2 + H+ + NADPH + Zymosterol Intermediate 2  (endoplasmic reticulum)
   Genes: NSDHL

32. C-3 Sterol Keto Reductase (Zymosterol), EC 4.2.1.17
   H+ + NADPH + Zymosterol Intermediate 2 → NADP+ + zymosterol  (endoplasmic reticulum)
   Genes: HSD17B4
   Evidence: PMID 12829805

33. 3-Beta-Hydroxysteroid-Delta (8), Delta (7)-Isomerase, EC 5.3.3.5
   zymosterol → 5alpha-cholesta-7,24-dien-3beta-ol  (endoplasmic reticulum)
   Genes: EBP
   Evidence: PMID 10391219

34. Lathosterol Oxidase, EC 1.3.3.2
   H+ + NADPH + O2 + 5alpha-cholesta-7,24-dien-3beta-ol → 2 H2O + NADP+ + 7-dehydrodesmosterol  (endoplasmic reticulum)
   Genes: SC5D
   Evidence: PMID 10344195

35. 7-Dehydrocholesterol Reductase, EC 1.3.1.21
   H+ + NADPH + 7-dehydrodesmosterol → NADP+ + desmosterol  (endoplasmic reticulum)
   Genes: DHCR7
   Evidence: PMID 9465114

36. 24-Dehydrocholesterol Reductase [Precursor], EC 2.3.1.42
   FADH2 + desmosterol → cholesterol + FAD  (endoplasmic reticulum)
   Genes: DHCR24
   Evidence: PMID 17984220, 19520779, 19520780

37. Desmosterol Reductase
   H+ + NADPH + desmosterol → cholesterol + NADP+  (endoplasmic reticulum)
   Genes: DHCR24
   Evidence: PMID 17015489, 18216769, 6833883, 11229876

38. Lanosterol D24-Reductase, EC 1.3.1.72
   NADP+ + lathosterol ⇌ H+ + NADPH + 5alpha-cholesta-7,24-dien-3beta-ol  (endoplasmic reticulum)
   Genes: DHCR24
   Evidence: PMID 7946524

39. Delta24-Sterol Reductase, EC 1.3.1.72
   H+ + NADPH + zymosterol ⇌ NADP+ + cholestenol  (endoplasmic reticulum)
   Genes: DHCR24
   Evidence: PMID 12162789, 9291139, 9638657

40. 5Alpha-Cholest-7-En-3Beta-Ol Delta7-Delta8-Isomerase, EC 5.3.3.5
   lathosterol ⇌ cholestenol  (endoplasmic reticulum)
   Genes: EBP
   Evidence: PMID 10391219, 12133002, 4475632, 5810070

41. C-4 Methyl Sterol Oxidase
   NAD+ + O2 + 3-keto-4-methylzymosterol → CO2 + H+ + NADH + Zymosterol Intermediate 2  (endoplasmic reticulum)
   Genes: MSMO1 or NSDHL

42. Hydroxysteroid (17-Beta) Dehydrogenase 7, EC 1.1.1.270
   3 H+ + NADP+ + 3-keto-4-methylzymosterol ⇌ NADPH + 4alpha-methylzymosterol  (endoplasmic reticulum)
   Genes: HSD17B7
   Evidence: PMID 10544267, 12732193, 12829805

43. Biosynthesis of Steroids Enzyme Catalyzed
   2 H2O + 4alpha-methylzymosterol → CO2 + 6 H+ + zymosterol  (endoplasmic reticulum)
   Evidence: PMID 11108725

44. C-3 Sterol Dehydrogenase (4-Methylzymosterol)
   NAD+ + 4alpha-carboxy-4beta-methyl-5alpha-cholesta-8,24-dien-3beta-ol → CO2 + H+ + NADH + 3-keto-4-methylzymosterol  (endoplasmic reticulum)
   Genes: NSDHL
   Evidence: PMID 12829805

45. Methylsterol Monooxygenase, EC 1.14.13.72
   H+ + NADPH + 2 O2 + 14-demethyllanosterol → 2 H2O + NADP+ + 4alpha-carboxy-4beta-methyl-5alpha-cholesta-8,24-dien-3beta-ol  (endoplasmic reticulum)
   Evidence: PMID 14653780, 6299366, 7430141

46. Farnesyl-Diphosphate:Farnesyl-Diphosphate Farnesyltransferase, EC 2.5.1.21
   2 farnesyl-PP → PPi + presqualene-PP  (endoplasmic reticulum)
   Genes: FDFT1
   Evidence: PMID 11108725, 1527001, 17180682, 7864626, 8509416

47. Presqualene Diphosphate:Farnesyl-Diphosphate Farnesyltransferase, EC 2.5.1.21
   H+ + NADPH + presqualene-PP → NADP+ + PPi + squalene  (endoplasmic reticulum)
   Genes: FDFT1
   Evidence: PMID 10449533, 1527001, 7864626, 8509416

48. 7-Dehydrocholesterol Reductase, EC 1.3.1.21
   H+ + NADPH + 7-dehydrodesmosterol ⇌ NADP+ + desmosterol  (nucleus)
   Genes: DHCR7
   Evidence: PMID 11111101

49. MAR03419, EC 1.1.1.35
   H+ + NADPH + desmosterol ⇌ NADP+ + cholesterol  (nucleus)
   Evidence: PMID 11111101

50. Delta14-Sterol Reductase, EC 1.3.1.70
   H+ + NADPH + 4,4-Dimethylcholesta-8(9),14-Dien-3Beta-Ol ⇌ NADP+ + 4,4-dimethyl-5alpha-cholesta-8-en-3-beta-ol  (endoplasmic reticulum)
   Genes: TM7SF2
   Evidence: PMID 11111101

51. MAR03536
   3 24,25-dihydrolanosterol + CO2 ⇌ 2 H2O + 3 4,4-Dimethylcholesta-8(9),14-Dien-3Beta-Ol + 4 One Carbon Unit  (cytosol)
   Evidence: PMID 11111101

52. Delta14-Sterol Reductase, EC 1.3.1.70
   H+ + NADPH + 4,4-Dimethylcholesta-8(9),14-Dien-3Beta-Ol ⇌ 4,4-dimethyl-5alpha-cholesta-8-en-3-beta-ol + NADP+  (cytosol)
   Genes: TM7SF2
   Evidence: PMID 11111101

53. MAR03598
   CO2 + 3 lanosterol → 3 4,4-dimethyl-5alpha-cholesta-8,14,24-trien-3beta-ol + 2 H2O + 4 One Carbon Unit  (cytosol)
   Evidence: PMID 11111101

54. Hydrolysis of 1-Gamma-Linolenoyl-Cholesterol, Cholesterol-Ester (18:3, Delta 6, 9, 12), EC 3.1.1.13
   H2O + 1-Gamma-Linolenoyl-Cholesterol, Cholesterol-Ester (18:3, Delta 6, 9, 12) → cholesterol + gamma-linolenate + H+  (lysosome)
   Genes: LIPA or CEL
   Evidence: PMID 377822

55. Hydrolysis of 1-Linoleoyl-Cholesterol, Cholesterol-Ester (18:2, Delta 9, 12), EC 3.1.1.13
   H2O + 1-Linoleoyl-Cholesterol, Cholesterol-Ester (18:2, Delta 9, 12) → cholesterol + H+ + linoleate  (lysosome)
   Genes: LIPA or CEL
   Evidence: PMID 377822

56. Hydrolysis of 1-Vaccenoyl-Cholesterol, Cholesterol-Ester (18:1, Delta 11), EC 3.1.1.13
   H2O + 1-Vaccenoyl-Cholesterol, Cholesterol-Ester (18:1, Delta 11) → cholesterol + cis-vaccenic acid + H+  (lysosome)
   Genes: LIPA or CEL
   Evidence: PMID 377822

57. Hydrolysis of 1-Timnodnoyl-Cholesterol, Cholesterol-Ester (20:5, Delta 5, 8, 11, 14, 17), EC 3.1.1.13
   H2O + 1-Timnodnoyl-Cholesterol, Cholesterol-Ester (20:5, Delta 5,8,11,14,17) → cholesterol + EPA + H+  (lysosome)
   Genes: LIPA or CEL
   Evidence: PMID 377822

58. Hydrolysis of Cholesteryl Arachidonate, Cholesterol-Ester (20:4, Delta 5, 8, 11, 14), EC 3.1.1.13
   H2O + Cholesteryl Arachidonate, Cholesterol-Ester (20:4, Delta 5,8,11,14) → arachidonate + cholesterol + H+  (lysosome)
   Genes: LIPA or CEL
   Evidence: PMID 377822

59. Hydrolysis of Cholesteryl Docosahexanoate, Cholesterol-Ester (22:6, Delta 4, 7, 10, 13, 16, 19), EC 3.1.1.13
   H2O + Cholesteryl Docosahexanoate, Cholesterol-Ester (22:6, Delta 4,7,10,13,16,19) → cholesterol + DHA + H+  (lysosome)
   Genes: LIPA or CEL
   Evidence: PMID 377822

60. Formation of Mevalonate-Lactone
   (R)-mevalonate + H+ → H2O + Mevalonate-Lactone  (cytosol)
   Evidence: PMID 11522061

Subsystem: Cholesterol metabolism